# RNA polymerase - Carnobacterium sp. PL17GRE32
KEGG pathway carn03020
Organism: Carnobacterium sp. PL17GRE32 (Prokaryotes > Bacteria > Bacilli > Carnobacterium)
Derived from the reference map by orthology, which does not show that the pathway is active here.
Class: Genetic Information Processing > Transcription

## Genes
- rpoB (FPV25_03645): DNA-directed RNA polymerase subunit beta [K03043; EC 2.7.7.6]
- rpoC (FPV25_03640): DNA-directed RNA polymerase subunit beta' [K03046; EC 2.7.7.6]
- FPV25_05910: DNA-directed RNA polymerase subunit alpha [K03040; EC 2.7.7.6]
- FPV25_02395: DNA-directed RNA polymerase subunit omega [K03060; EC 2.7.7.6]
- rpoE (FPV25_03395): DNA-directed RNA polymerase subunit delta [K03048]
